# Glyoxylate and dicarboxylate metabolism - Nocardioides sp. LMS-CY
KEGG pathway nocl00630
Organism: Nocardioides sp. LMS-CY (Prokaryotes > Bacteria > Actinomycetota > Nocardioides)
The steps and any description are KEGG's general ones. This genome's genes are matched to them by orthology.
Only part of this genome's gene assignments is listed here.
Class: Metabolism > Carbohydrate metabolism

[Reactions]
- Acetyl-CoA => Acetoacetyl-CoA. 2 Acetyl-CoA <=> CoA + Acetoacetyl-CoA (R00238, EC 2.3.1.9). Catalysed by acetyl-CoA C-acetyltransferase: KM427_09235.
- (R)-Methylmalonyl-CoA <=> Succinyl-CoA (R00833, EC 5.4.99.2). Catalysed by methylmalonyl-CoA mutase, C-terminal domain: KM427_09465.
- Glycine => L-Serine. 5,10-Methylenetetrahydrofolate + Glycine + H2O <=> Tetrahydrofolate + L-Serine (R00945, EC 2.1.2.1). Catalysed by glycine hydroxymethyltransferase: KM427_05260.
- Glycine => Ammonia. Glycine + Tetrahydrofolate + NAD+ <=> 5,10-Methylenetetrahydrofolate + Ammonia + CO2 + NADH + H+ (R01221, EC 1.4.1.27). Catalysed by glycine cleavage system P protein (glycine dehydrogenase): gcvP (KM427_00700), gcvP (KM427_12845); dihydrolipoyl dehydrogenase: lpdA (KM427_15700), lpdA (KM427_15950), lpdA (KM427_19520); glycine cleavage system T protein (aminomethyltransferase): gcvT (KM427_00705), gcvT (KM427_15685); glycine cleavage system H protein: gcvH (KM427_00710), gcvH (KM427_12820).
- Citrate <=> cis-Aconitate. Citrate <=> cis-Aconitate + H2O (R01325, EC 4.2.1.3). Catalysed by aconitate hydratase A / 2-methylisocitrate dehydratase: KM427_11955.
- cis-Aconitate <=> Isocitrate. Isocitrate <=> cis-Aconitate + H2O (R01900, EC 4.2.1.3). Catalysed by aconitate hydratase A / 2-methylisocitrate dehydratase: KM427_11955.
- (S)-Malate <=> Glyoxylate. (S)-Malate + CoA <=> Acetyl-CoA + H2O + Glyoxylate (R00472, EC 2.3.3.9). Catalysed by malate synthase: KM427_09100.
- Acetate => Acetyl-CoA. ATP + Acetate + CoA <=> AMP + Diphosphate + Acetyl-CoA (R00235, EC 6.2.1.1). Catalysed by acetyl-CoA synthetase: acs (KM427_02805).
- 4-Hydroxy-2-oxoglutarate <=> Pyruvate + Glyoxylate (R00470, EC 4.1.3.42). Catalysed by 2-dehydro-3-deoxyphosphogluconate aldolase / (4S)-4-hydroxy-2-oxoglutarate aldolase: eda (KM427_04575).
- N-Formylderivatives => Formate. 10-Formyltetrahydrofolate + H2O <=> Formate + Tetrahydrofolate (R00944, EC 3.5.1.10). Catalysed by formyltetrahydrofolate deformylase: purU (KM427_01415), purU (KM427_15975).

[Modules complete in this genome]
- Glycine cleavage system (M00621)
